One subsystem of bin26.fa_assembly.RAST.mdl (vicru93/Community-scale-metabolic-modelling-in-AD), a genome-scale metabolic model of an organism or community that the file does not name: 3 reactions and 4 genes.
The model file names no subsystems; reactions are grouped by the subsystem or pathway that their identifiers have in BiGG, VMH, KEGG or MetaCyc, so a group may be only a fragment of its pathway.

1. galactarate hydro-lyase (5-dehydro-4-deoxy-D-glucarate-forming), EC 4.2.1.42
   D-Mucic acid → H2O + 5-Dehydro-4-deoxy-D-glucarate  (cytosol)
   Genes: bin26.fa_assembly.RAST.CDS.810_mRNA and bin26.fa_assembly.RAST.CDS.810

2. D-glucarate hydro-lyase, EC 4.2.1.40
   D-Glucarate → H2O + 2-Dehydro-3-deoxy-D-glucarate  (cytosol)
   Genes: bin26.fa_assembly.RAST.CDS.678 and bin26.fa_assembly.RAST.CDS.678_mRNA

3. D-Glucarate hydro-lyase, EC 4.2.1.40
   D-Glucarate → H2O + 5-Dehydro-4-deoxy-D-glucarate  (cytosol)
   Genes: bin26.fa_assembly.RAST.CDS.678 and bin26.fa_assembly.RAST.CDS.678_mRNA

Subsystem: Ascorbate and aldarate metabolism